One subsystem of SRR9205943.asm1 (Gibbons-Lab/2021_microbiome_course_data), a genome-scale metabolic model of an organism or community that the file does not name: 3 reactions and 2 genes.
The model file names no subsystems; reactions are grouped by the subsystem or pathway that their identifiers have in BiGG, VMH, KEGG or MetaCyc, so a group may be only a fragment of its pathway.

- (S)-3-Methyl-2-oxopentanoate + L-Glutamate <=> 2-Oxoglutarate + L-Isoleucine in the cytosol. Branched-chain-amino-acid transaminase, encoded by k141_310_17.
- (S)-3-Methyl-2-oxopentanoate + CoA + 4 H+ + NAD+ => CO2 + 2-methylbutanoyl-CoA + NADH in the cytosol. OIVD2E, no gene assigned.
- 3-Methyl-2-oxobutanoate + CoA + Oxidized ferredoxin => CO2 + Reduced ferredoxin + H+ + Isobutyryl-CoA in the cytosol. VOR2bE, encoded by k141_523_14.

Subsystem: Stickland Reaction